Exchange and demand reactions in Clostridium merdae
Subsystem of 1958780.3 (emmamglass/ProbioticsAndWomensHealth), a genome-scale metabolic model of Clostridium merdae. It holds 47 reactions.

Boundary reactions, extracellular, both ways: Thiamin; L-Cysteine; Sulfate; Riboflavin; Nitrite; Co2+; Deoxycytidine; Cl-; BIOT; Phosphate; Mn2+; Nitrate; Folate; L-Tryptophan; Adenosine; K+; Ca2+; L-Methionine; L-Proline; L-Tyrosine; Mg; L-Leucine; Thyminose; L-Phenylalanine; Nicotinamide; Na+; L-Valine; L-Histidine; Fe2+; PAN; Pyridoxol; H+; H2O; D-mannose-6-phosphate; L-Alanine; L-Arginine; L-Asparagine; L-Aspartate; L-Glutamine; L-Glutamate; Glycine; L-Isoleucine; L-Lysine; L-Serine; L-Threonine; D-Glucose.
Boundary reactions, cytosol, leaves the system: Biomass.